Reactions with no subsystem in an organism or community that the file does not name
Subsystem of 761 (emmaatlls/git_repository_emma), a genome-scale metabolic model of an organism or community that the file does not name. It holds 337 reactions and 21 genes.

1. Aryl alcohol dehydrogenase (AALDH)
   Nicotinamide adenine dinucleotide - reduced + Phenylacetaldehyde <-> Nicotinamide adenine dinucleotide + Phenylethyl alcohol  (cytosol)
   Genes: CMKDEE_01849

2. Acyl-CoA dehydrogenase (decanoyl-CoA) (ACOAD4), EC 1.3.99.3
   Decanoyl-CoA (n-C10:0CoA) + Nicotinamide adenine dinucleotide -> Trans-Dec-2-enoyl-CoA + H+ + Nicotinamide adenine dinucleotide - reduced  (cytosol)
   Genes: CMKDEE_03182

3. Acyl-CoA dehydrogenase (dodecanoyl-CoA) (ACOAD5)
   Dodecanoyl-CoA (n-C12:0CoA) + Nicotinamide adenine dinucleotide -> Trans-Dodec-2-enoyl-CoA + H+ + Nicotinamide adenine dinucleotide - reduced  (cytosol)
   Genes: CMKDEE_03182

4. Phosphoadenylyl selenate reductase  thioredoxin (ADSELR)
   3'-Phosphoadenylylselenate + Reduced thioredoxin -> 2 H+ + Adenosine 3',5'-bisphosphate + Selenite + Oxidized thioredoxin  (cytosol)
   Genes: CMKDEE_00411 or CMKDEE_03581

5. AMP deaminase (AMPD2)
   AMP + H2O -> IMP + Ammonia  (cytosol)
   Genes: CMKDEE_00280

6. Cyanate aminohydrolase (CYNTAH_1)
   Cyanate + 2 H+ + Bicarbonate -> 2 CO2 + Ammonia  (cytosol)
   Genes: CMKDEE_00880

7. 1 4 dihydroxy 2 naphthoate octaprenyltransferase (DHNAOT_1)
   1,4-Dihydroxy-2-naphthoate + Nicotinamide adenine dinucleotide + All-trans-Octaprenyl diphosphate -> 2-Demethylmenaquinone 8 + CO2 + Nicotinamide adenine dinucleotide - reduced + Diphosphate  (cytosol)

8. FGFT
   N2-Formyl-N1-(5-phospho-D-ribosyl)glycinamide + 2 H+ + 5,6,7,8-Tetrahydrofolate -> N1-(5-Phospho-D-ribosyl)glycinamide + H2O + 5,10-Methenyltetrahydrofolate  (cytosol)
   Genes: CMKDEE_02097

9. Carboxylic acid dissociation (H2CO3D2)
   H+ + Bicarbonate <-> Carbonic acid  (cytosol)
   Genes: none (spontaneous)

10. 2--hydroxyphenylacetate hydroxylase (HPHACA)
   2-Hydroxyphenylacetate + H+ + Nicotinamide adenine dinucleotide - reduced + O2 -> H2O + Homogentisate + Nicotinamide adenine dinucleotide  (cytosol)

11. 2C-methyl-D-erythritol 2,4 cyclodiphosphate dehydratase (FRDX) (MECDPDH3_syn)
   2-C-methyl-D-erythritol 2,4-cyclodiphosphate + 2 Reduced ferredoxin + H+ -> 2 Oxidized ferredoxin + 1-hydroxy-2-methyl-2-(E)-butenyl 4-diphosphate + H2O  (cytosol)
   Genes: CMKDEE_02305

12. NADH peroxidase (NADHPO), EC 1.11.1.1
   Hydrogen peroxide + H+ + Nicotinamide adenine dinucleotide - reduced -> 2 H2O + Nicotinamide adenine dinucleotide  (cytosol)
   Genes: CMKDEE_04729 and CMKDEE_04730

13. NADH oxidase (NOX), EC 1.6.3.1, 1.6.3.3
   H+ + Nicotinamide adenine dinucleotide - reduced + O2 -> Hydrogen peroxide + Nicotinamide adenine dinucleotide  (cytosol)
   Genes: CMKDEE_04380 or (CMKDEE_00815 and CMKDEE_03056)

14. Ornithine cyclodeaminase (ORNCD_1)
   L Ornithine -> H+ + Ammonia + L-Proline  (cytosol)
   Genes: CMKDEE_04106

15. Biomass reaction (Growth)
   0.000223 10-Formyltetrahydrofolate [cytosol] + 0.513689 L-Alanine [cytosol] + 0.000223 S-Adenosyl-L-methionine [cytosol] + 0.295792 L-Arginine [cytosol] + 0.241055 L-Asparagine [cytosol] + 0.241055 L-Aspartate [cytosol] + 54.1248 ATP [cytosol] + 0.005205 Calcium [cytosol] + 0.005205 Chloride [cytosol] + 0.000576 Coenzyme A [cytosol] + 0.0001 Co2+ [cytosol] + 0.133508 CTP [cytosol] + 0.000709 Copper [cytosol] + 0.09158 L-Cysteine [cytosol] + 0.026166 DATP [cytosol] + 0.027017 DCTP [cytosol] + 0.027017 DGTP [cytosol] + 0.026166 DTTP [cytosol] + 0.000223 Flavin adenine dinucleotide oxidized [cytosol] + 0.006715 Fe2+ [cytosol] + 0.007808 Iron (Fe3+) [cytosol] + 0.26316 L-Glutamine [cytosol] + 0.26316 L-Glutamate [cytosol] + 0.612638 Glycine [cytosol] + 0.215096 GTP [cytosol] + 48.6015 H2O [cytosol] + 0.094738 L-Histidine [cytosol] + 0.290529 L-Isoleucine [cytosol] + 0.195193 Potassium [cytosol] + 0.019456 KDO(2)-lipid IV(A) [periplasm] + 0.450531 L-Leucine [cytosol] + 0.343161 L-Lysine [cytosol] + 0.153686 L-Methionine [cytosol] + 0.008675 Magnesium [cytosol] + 0.000223 5,10-Methylenetetrahydrofolate [cytosol] + 0.000691 Manganese [cytosol] + 0.0001 Menaquinol 8 [cytosol] + 0.013894 Two disacharide linked murein units, pentapeptide crosslinked tetrapeptide (A2pm->D-ala) (middle of chain) [periplasm] + 0.001831 Nicotinamide adenine dinucleotide [cytosol] + 0.000447 Nicotinamide adenine dinucleotide phosphate [cytosol] + 0.017868 Phosphatidylethanolamine (dihexadecanoyl, n-C16:0) [cytosol] + 0.045946 Phosphatidylethanolamine (dihexadecanoyl, n-C16:0) [periplasm] + 0.054154 Phosphatidylethanolamine (dihexadec-9enoyl, n-C16:1) [cytosol] + 0.02106 Phosphatidylethanolamine (dihexadec-9enoyl, n-C16:1) [periplasm] + 0.185265 L-Phenylalanine [cytosol] + 0.000223 Protoheme [cytosol] + 0.221055 L-Proline [cytosol] + 0.000223 Pyridoxal 5'-phosphate [cytosol] + 0.000223 Riboflavin C17H20N4O6 [cytosol] + 0.215792 L-Serine [cytosol] + 0.000223 Siroheme [cytosol] + 0.004338 Sulfate [cytosol] + 0.000223 5,6,7,8-Tetrahydrofolate [cytosol] + 0.000223 Thiamine diphosphate [cytosol] + 0.253687 L-Threonine [cytosol] + 0.056843 L-Tryptophan [cytosol] + 0.137896 L-Tyrosine [cytosol] + 0.144104 UTP [cytosol] + 0.423162 L-Valine [cytosol] + 0.000341 Zinc [cytosol] -> 53.95 ADP [cytosol] + 53.95 H+ [cytosol] + 53.9457 Phosphate [cytosol] + 0.773903 Diphosphate [cytosol]

16. PDC
   2-(alpha-Hydroxyethyl)thiamine diphosphate <-> Acetaldehyde + Thiamine diphosphate  (cytosol)

17. L-phenylalanine oxidoreductase (decarboxylating) (PHEOR)
   O2 + L-Phenylalanine -> CO2 + H2O + 2 Phenylacetamide  (cytosol)

18. L-threonine deaminase (THRD_L_1)
   L-Threonine -> 2-Oxobutanoate + H+ + Ammonia  (cytosol)
   Genes: CMKDEE_03368

19. Urease (UREA_1)
   H2O + Urea -> CO2 + 2 Ammonia  (cytosol)
   Genes: CMKDEE_04003 and CMKDEE_04004 and CMKDEE_04005 and CMKDEE_04009

20. Aromatic amino acid aminotransferase tryptophan (aratry2)
   (S)-3-Methyl-2-oxopentanoate + L-Tryptophan <-> L-Isoleucine + Indolepyruvate  (cytosol)

21. 1,5-Diaminopentane exchange (EX_15dap_e)
   1,5-Diaminopentane <->  (extracellular space)

22. 2 5 diketo D gluconate exchange (EX_25dkglcn_e)
   2,5-diketo-D-gluconate <->  (extracellular space)

23. EX_2ameph_e
   2-Aminoethylphosphonate <->  (extracellular space)

24. EX 2dhglcn LPAREN e RPAREN (EX_2dhglcn_e)
   2-Dehydro-D-gluconate <->  (extracellular space)

25. N  2 methyl 3 5 dinitrophenyl  4 methyl 3 5 dinitroaniline exchange (EX_2m35mdntha_e)
   N 2 methyl 3 5 dinitrophenyl 4 methyl 3 5 dinitroaniline <->  (extracellular space)

26. 2 Phosphoglycolate exchange (EX_2pglyc_e)
   2-Phosphoglycolate <->  (extracellular space)

27. EX 34dhbz LPAREN e RPAREN (EX_34dhbz_e)
   3,4-Dihydroxybenzoate <->  (extracellular space)

28. N N bis 3 5 dinitrotolyl  amine exchange (EX_35dnta_e)
   N N bis 3 5 dinitrotolyl amine <->  (extracellular space)

29. 3-Methylbutanoic acid exchange (EX_3mb_e)
   3-Methylbutanoic acid <->  (extracellular space)

30. EX 3oxoadp LPAREN e RPAREN (EX_3oxoadp_e)
   3-Oxoadipate <->  (extracellular space)

31. 4-Aminobutanoate exchange (EX_4abut_e)
   4-Aminobutanoate <->  (extracellular space)

32. 4-Amino-5-hydroxymethyl-2-methylpyrimidin e exchange (EX_4ahmmp_e)
   4-Amino-5-hydroxymethyl-2-methylpyrimidine <->  (extracellular space)

33. 4-Hydroxy-benzyl alcohol exchange (EX_4hba_e)
   4-Hydroxy-benzyl alcohol <->  (extracellular space)

34. 4-Hydroxybenzaldehyde exchange (EX_4hbald_e)
   4-Hydroxybenzaldehyde <->  (extracellular space)

35. EX 4hbz LPAREN e RPAREN (EX_4hbz_e)
   4-Hydroxybenzoate <->  (extracellular space)

36. 4 hydroxyphenylacetate exchange (EX_4hphac_e)
   4-Hydroxyphenylacetate <->  (extracellular space)

37. Exchange reaction for hydroxy proline (EX_4hpro_LT_e)
   Trans 4 Hydroxy L proline <->  (extracellular space)

38. 4 Oxopentanoate exchange (EX_4oxptn_e)
   4 Oxopentanoate <->  (extracellular space)

39. 5 Aminopentanoate exchange (EX_5aptn_e)
   5-Aminopentanoate <->  (extracellular space)

40. EX_5drib_e
   5'-deoxyribose <->  (extracellular space)

41. EX_5mdru1p_e
   5-Methylthio-5-deoxy-D-ribulose 1-phosphate <->  (extracellular space)

42. 6 amino penicillanic acid exchange (EX_6apa_e)
   6 Aminopenicillanic acid <->  (extracellular space)

43. 6 acetylthiohexanoic acid exchange (EX_6atha_e)
   6 acetylthiohexanoic acid <->  (extracellular space)

44. 6 Hydroxynicotinate exchange (EX_6hnac_e)
   6-Hydroxynicotinate <->  (extracellular space)

45. L-alanine-L-glutamate exchange (EX_LalaLglu_e)
   L-alanine-L-glutamate <->  (extracellular space)

46. L-Cysteate exchange (EX_Lcyst_e)
   L-Cysteate <->  (extracellular space)

47. R  3 Hydroxy 4Z decenic acid exchange (EX_R3hdec4e_e)
   3 Hydroxy 4Z decenic acid <->  (extracellular space)

48. R  3 Hydroxy 4 acetylthiobutanoic acid exchange (EX_R_3h4atba_e)
   3 Hydroxy 4 acetylthiobutanoic acid <->  (extracellular space)

49. R  3 hydroxy cis myristol 7 en exchange (EX_R_3hcmrs7e_e)
   3 hydroxy cis myristol 7 en <->  (extracellular space)

50. R  3 hydroxydecanoic acid exchange (EX_R_3hdcaa_e)
   3 hydroxydecanoic acid <->  (extracellular space)

51. R  3 Hydroxydodecanoic 5 en acid exchange (EX_R_3hdd5ea_e)
   3 Hydroxydodecanoic 5 en acid <->  (extracellular space)

52. R  3 Hydroxydodecanoic 6 en acid exchange (EX_R_3hdd6e_e)
   3 Hydroxydodecanoic 6 en acid <->  (extracellular space)

53. R  3 Hydroxydodecanoic acid exchange (EX_R_3hdda_e)
   3 Hydroxydodecanoic acid <->  (extracellular space)

54. R  3 Hydroxyhexadecanoic acid exchange (EX_R_3hhdca_e)
   3 Hydroxyhexadecanoic acid <->  (extracellular space)

55. R  3 hydroxyheptanoic acid exchange (EX_R_3hhpa_e)
   3 hydroxyheptanoic acid <->  (extracellular space)

56. R  3 hydroxyhexanoic acid exchange (EX_R_3hhxa_e)
   3 hydroxyhexanoic acid <->  (extracellular space)

57. R  3 hydroxynonanoic acid exchange (EX_R_3hnonaa_e)
   3 hydroxynonanoic acid <->  (extracellular space)

58. R  3 hydroxyoctanoic acid exchange (EX_R_3hocta_e)
   3 hydroxyoctanoic acid <->  (extracellular space)

59. R  3 Hydroxy 10 phenyldecanoic acid exchange (EX_R_3hpdeca_e)
   3 Hydroxy 10 phenyldecanoic acid <->  (extracellular space)

60. R  3 Hydroxy 9 phenylnonanoic acid exchange (EX_R_3hpnona_e)
   3 Hydroxy 9 phenylnonanoic acid <->  (extracellular space)

61. R  3 Hydroxypentanoic acid exchange (EX_R_3hpt_e)
   3 Hydroxypentanoic acid <->  (extracellular space)

62. R  3 hydroxy  5Z 8Z  tetradecedienic acid exchange (EX_R_3htd58e_e)
   3 hydroxy 5Z 8Z tetradecedienic acid <->  (extracellular space)

63. R  3 hydroxy  5Z  tetradecenic acid exchange (EX_R_3htd5e_e)
   3 hydroxy 5Z tetradecenic acid <->  (extracellular space)

64. R  3 Hydroxytetradecanoic acid exchange (EX_R_3httdca_e)
   3 Hydroxytetradecanoic acid <->  (extracellular space)

65. EX_abg4_e
   4-aminobenzoate-glutamate <->  (extracellular space)

66. D-Arabitol exchange (EX_abt__D_e)
   D-Arabitol <->  (extracellular space)

67. Acetate exchange (EX_ac_e)
   Acetate <->  (extracellular space)

68. Acetoacetate exchange (EX_acac_e)
   Acetoacetate <->  (extracellular space)

69. Acetaldehyde exchange (EX_acald_e)
   Acetaldehyde <->  (extracellular space)

70. N-Acetyl-D-glucosamine exchange (EX_acgam_e)
   N-Acetyl-D-glucosamine <->  (extracellular space)

71. Exchange of N-Acetyl-L-Glutamate (EX_acglu_e)
   N-Acetyl-L-glutamate <->  (extracellular space)

72. N-Acetyl-D-mannosamine exchange (EX_acmana_e)
   N-Acetyl-D-mannosamine <->  (extracellular space)

73. N-Acetylneuraminate exchange (EX_acnam_e)
   N-Acetylneuraminate <->  (extracellular space)

74. Cisaconitate exchange (EX_acon_C_e)
   Cis-Aconitate <->  (extracellular space)

75. EX actn R LPAREN e RPAREN (EX_actn__R_e)
   R Acetoin <->  (extracellular space)

76. EX ad LPAREN e RPAREN (EX_ad_e)
   Acetamide <->  (extracellular space)

77. Adenine exchange (EX_ade_e)
   Adenine <->  (extracellular space)

78. Adenosine exchange (EX_adn_e)
   Adenosine <->  (extracellular space)

79. 2-Oxoglutarate exchange (EX_akg_e)
   2-Oxoglutarate <->  (extracellular space)

80. Ala L asp L exchange (EX_ala_L_asp__L_e)
   Ala L asp L <->  (extracellular space)

81. Ala L glu L exchange (EX_ala_L_glu__L_e)
   Ala L glu L <->  (extracellular space)

82. D-Alanine exchange (EX_ala__D_e)
   D-Alanine <->  (extracellular space)

83. L-Alanine exchange (EX_ala__L_e)
   L-Alanine <->  (extracellular space)

84. D-Alanyl-D-alanine exchange (EX_alaala_e)
   D-Alanyl-D-alanine <->  (extracellular space)

85. L alaninylhistidine exchange (EX_alahis_e)
   L alaninylhistidine <->  (extracellular space)

86. L alaninylleucine exchange (EX_alaleu_e)
   L alaninylleucine <->  (extracellular space)

87. L alaninylthreonine exchange (EX_alathr_e)
   L alaninylthreonine <->  (extracellular space)

88. L alaninyltryptophan exchange (EX_alatrp_e)
   L alaninyltryptophan <->  (extracellular space)

89. D Arabinose exchange (EX_arab__D_e)
   D Arabinose <->  (extracellular space)

90. L-Arabinose exchange (EX_arab__L_e)
   L-Arabinose <->  (extracellular space)

91. 4-Hydroxy-benzyl alcohol exchange (EX_arbt6p_e)
   Arbutin 6-phosphate <->  (extracellular space)

92. Arbutin exchange (EX_arbt_e)
   Arbutin <->  (extracellular space)

93. L-Arginine exchange (EX_arg__L_e)
   L-Arginine <->  (extracellular space)

94. L-Ascorbate exchange (EX_ascb__L_e)
   L-Ascorbate <->  (extracellular space)

95. L-Asparagine exchange (EX_asn__L_e)
   L-Asparagine <->  (extracellular space)

96. Arsenite exchange (EX_aso3_e)
   Arsenite <->  (extracellular space)

97. Arsenate exchange (EX_aso4_e)
   Arsenate <->  (extracellular space)

98. L-Aspartate exchange (EX_asp__L_e)
   L-Aspartate <->  (extracellular space)

99. Beta alanyl L alanine exchange (EX_balaala_e)
   Beta alanylL alanine <->  (extracellular space)

100. Beta alanyl beta alanine exchange (EX_balabala_e)
   Beta alanyl beta alanine <->  (extracellular space)

101. Beta alanyl L glycine exchange (EX_balagly_e)
   Beta alanylL glycine <->  (extracellular space)

102. Beta alanyl L leucine exchange (EX_balaleu_e)
   Beta alanylL leucine <->  (extracellular space)

103. Beta Alaninamide exchange (EX_balamd_e)
   Beta Alaninamide <->  (extracellular space)

104. Biotin exchange (EX_btn_e)
   Biotin <->  (extracellular space)

105. Butyrate (n-C4:0) exchange (EX_but_e)
   Butyrate (n-C4:0) <->  (extracellular space)

106. Butanesulfonate exchange (EX_buts_e)
   Butanesulfonate <->  (extracellular space)

107. Butanesulfonate exchange (EX_butso3_e)
   Butanesulfonate <->  (extracellular space)

108. Benzoate exchange (EX_bz_e)
   Benzoate <->  (extracellular space)

109. Calcium exchange (EX_ca2_e), EC 3.6.3.8
   Calcium <->  (extracellular space)

110. Exchange reaction for carnosine (EX_carn_e)
   L-Carnosine <->  (extracellular space)

111. Cellobiose exchange (EX_cellb_e)
   Cellobiose <->  (extracellular space)

112. Cys-Gly exchange (EX_cgly_e)
   Cys Gly <->  (extracellular space)

113. EX ch4s LPAREN e RPAREN (EX_ch4s_e)
   Methanethiol <->  (extracellular space)

114. Choline exchange (EX_chol_e)
   Choline <->  (extracellular space)

115. EX chols LPAREN e RPAREN (EX_chols_e)
   Choline sulfate <->  (extracellular space)

116. Chorismate exchange (EX_chor_e)
   Chorismate <->  (extracellular space)

117. Chitobiose exchange (EX_chtbs_e)
   N,N'-diacetylchitobiose <->  (extracellular space)

118. Trans Cinnamate exchange (EX_cinnm_e)
   Trans-Cinnamate <->  (extracellular space)

119. Citrate exchange (EX_cit_e)
   Citrate <->  (extracellular space)

120. Chloride exchange (EX_cl_e)
   Chloride <->  (extracellular space)

121. Carboxymycobactin T  R8 carbon  final carbon is carboxyl group  exchange (EX_cmcbtt_e)
   Carboxymycobactin T (R=8 carbon, final carbon is carboxyl group) <->  (extracellular space)

122. CO2 exchange (EX_co2_e)
   CO2 <->  (extracellular space)

123. EX co LPAREN e RPAREN (EX_co_e)
   Carbon monoxide <->  (extracellular space)

124. Co2+ exchange (EX_cobalt2_e)
   Co2+ <->  (extracellular space)

125. Creatine exchange (EX_creat_e)
   Creatine cytosol <->  (extracellular space)

126. L-Carnitine exchange (EX_crn_e)
   L-Carnitine <->  (extracellular space)

127. Cu2+ exchange (EX_cu2_e)
   Copper <->  (extracellular space)

128. Hydrogen cyanide exchange (EX_cyan_e)
   Hydrogen cyanide <->  (extracellular space)

129. Cyanate exchange (EX_cynt_e)
   Cyanate <->  (extracellular space)

130. L-Cysteine exchange (EX_cys__L_e)
   L-Cysteine <->  (extracellular space)

131. EX_d23hb_e
   2,3-dihydroxybenzoate <->  (extracellular space)

132. Decanoate (n-C10:0) exchange (EX_dca_e)
   Decanoate (n-C10:0) <->  (extracellular space)

133. Dihydroxyacetone exchange (EX_dha_e)
   Dihydroxyacetone <->  (extracellular space)

134. EX_dhptd_e
   4,5-dihydroxy-2,3-pentanedione <->  (extracellular space)

135. Dimethyl sulfone exchange (EX_dmso2_e)
   Dimethyl sulfone <->  (extracellular space)

136. Deoxy D Ribose exchange (EX_drib_e)
   Deoxyribose <->  (extracellular space)

137. Enterochelin exchange (EX_enter_e)
   Enterochelin <->  (extracellular space)

138. Ethanolamine exchange (EX_etha_e)
   Ethanolamine <->  (extracellular space)

139. Ethanesulfonate exchange (EX_eths_e)
   Ethanesulfonate <->  (extracellular space)

140. Ethanesulfonate exchange (EX_ethso3_e)
   Ethanesulfonate <->  (extracellular space)

141. Ethanol exchange (EX_etoh_e)
   Ethanol <->  (extracellular space)

142. Formaldehyde exchange (EX_fald_e)
   Formaldehyde <->  (extracellular space)

143. Iron III  chelated carboxymycobactin T  R8 carbon  final carbon is carboxyl group  exchange (EX_fcmcbtt_e)
   Iron(III) chelated carboxymycobactin T (R=8 carbon, final carbon is carboxyl group) <->  (extracellular space)

144. Fe2+ exchange (EX_fe2_e)
   Fe2+ <->  (extracellular space)

145. Fe3+ exchange (EX_fe3_e)
   Iron (Fe3+) <->  (extracellular space)

146. Fe(III)dicitrate exchange (EX_fe3dcit_e)
   Fe(III)dicitrate <->  (extracellular space)

147. 2-3-dihydroxybenzoylserine trimer-Fe-III Exchange (EX_fe3dhbzs3_e)
   2-3-dihydroxybenzoylserine trimer-Fe-III <->  (extracellular space)

148. Fe(III)hydroxamate exchange (EX_fe3hox_e)
   Fe(III)hydroxamate <->  (extracellular space)

149. Fe(III)hydoxamate, unloaded exchange (EX_fe3hox_un_e)
   Fe(III)hydoxamate, unloaded <->  (extracellular space)

150. Ferrypyoverdine  P putida KT2440 specific  exchange (EX_fe3pyovd_kt_e)
   Ferrypyoverdine P putida KT2440 specific <->  (extracellular space)

151. Fe-enterobactin exchange (EX_feenter_e)
   Fe-enterobactin <->  (extracellular space)

152. EX fol LPAREN e RPAREN (EX_fol_e)
   Folate <->  (extracellular space)

153. Formate exchange (EX_for_e)
   Formate <->  (extracellular space)

154. D-Fructose exchange (EX_fru_e)
   D-Fructose <->  (extracellular space)

155. EX_fuc_e
   L-fuculose <->  (extracellular space)

156. Fumarate exchange (EX_fum_e)
   Fumarate <->  (extracellular space)

157. Sn-Glycero-3-phosphocholine exchange (EX_g3pc_e)
   Sn-Glycero-3-phosphocholine <->  (extracellular space)

158. Sn-Glycero-3-phospho-1-inositol exchange (EX_g3pi_e)
   Sn-Glycero-3-phospho-1-inositol <->  (extracellular space)

159. Glycerophosphoserine exchange (EX_g3ps_e)
   Glycerophosphoserine <->  (extracellular space)

160. Beta D-Galactose exchange (EX_gal_bD_e)
   Beta D-Galactose <->  (extracellular space)

161. D-Galactose exchange (EX_gal_e)
   D-Galactose <->  (extracellular space)

162. D-Galactarate exchange (EX_galct__D_e)
   D-Galactarate <->  (extracellular space)

163. D-Galactonate exchange (EX_galctn__D_e)
   D-Galactonate <->  (extracellular space)

164. D Galactarate exchange (EX_galctr__D_e)
   D Galactarate <->  (extracellular space)

165. Galactitol exchange (EX_galt_e)
   Galactitol <->  (extracellular space)

166. D-Galacturonate exchange (EX_galur_e)
   D-Galacturonate <->  (extracellular space)

167. D-Glucosamine exchange (EX_gam_e)
   D-Glucosamine <->  (extracellular space)

168. D-Glucose exchange (EX_glc__D_e)
   D-Glucose <->  (extracellular space)

169. EX_glc__aD_e
   Alpha D-glucose <->  (extracellular space)

170. D Gluconate exchange (EX_glcn__D_e)
   D Gluconate <->  (extracellular space)

171. D-Glucarate exchange (EX_glcr_e)
   D-Glucarate <->  (extracellular space)

172. D-Glucuronate exchange (EX_glcur_e)
   D-Glucuronate <->  (extracellular space)

173. L-Glutamine exchange (EX_gln__L_e)
   L-Glutamine <->  (extracellular space)

174. L-Glutamate exchange (EX_glu__L_e)
   L-Glutamate <->  (extracellular space)

175. Gly asn L exchange (EX_gly_asn__L_e)
   Gly asn L <->  (extracellular space)

176. Gly asp L exchange (EX_gly_asp__L_e)
   Gly asp L <->  (extracellular space)

177. Glycine exchange (EX_gly_e)
   Glycine <->  (extracellular space)

178. Gly glu L exchange (EX_gly_glu__L_e)
   Gly glu L <->  (extracellular space)

179. Gly pro L exchange (EX_gly_pro__L_e)
   Gly pro L C7H12N2O3 <->  (extracellular space)

180. Glycine betaine exchange (EX_glyb_e)
   Glycine betaine <->  (extracellular space)

181. Glycerol 2-phosphate exchange (EX_glyc2p_e)
   Glycerol 2-phosphate <->  (extracellular space)

182. Glycerol 3-phosphate exchange (EX_glyc3p_e)
   Glycerol 3-phosphate <->  (extracellular space)

183. (R)-Glycerate exchange (EX_glyc__R_e)
   (R)-Glycerate <->  (extracellular space)

184. Glycerol exchange (EX_glyc_e)
   Glycerol <->  (extracellular space)

185. L glycinylglutamine exchange (EX_glygln_e)
   L glycinylglutamine <->  (extracellular space)

186. L glycinylglutamate exchange (EX_glyglu_e)
   L glycinylglutamate <->  (extracellular space)

187. Exchange reaction for glycylglycine (EX_glygly_e)
   Glycylglycine <->  (extracellular space)

188. L Glycinylmethionine exchange (EX_glymet_e)
   L Glycinylmethionine <->  (extracellular space)

189. Exchange reaction for glycylphenylalaine (EX_glyphe_e)
   Glycylphenylalanine <->  (extracellular space)

190. L glycinylserine exchange (EX_glyser_e)
   L glycinylserine <->  (extracellular space)

191. Guanosine exchange (EX_gsn_e)
   Guanosine <->  (extracellular space)

192. Reduced glutathione exchange (EX_gthrd_e)
   Reduced glutathione <->  (extracellular space)

193. Guanine exchange (EX_gua_e)
   Guanine <->  (extracellular space)

194. H2 exchange (EX_h2_e)
   Hydrogen <->  (extracellular space)

195. H2O exchange (EX_h2o_e)
   H2O <->  (extracellular space)

196. Hydrogen sulfide exchange (EX_h2s_e)
   Hydrogen sulfide <->  (extracellular space)

197. H+ exchange (EX_h_e)
   H+ <->  (extracellular space)

198. EX hco3 LPAREN e RPAREN (EX_hco3_e)
   Bicarbonate <->  (extracellular space)

199. Hexanesulfonate exchange (EX_hexs_e)
   Hexanesulfonate <->  (extracellular space)

200. L-Histidine exchange (EX_his__L_e)
   L-Histidine <->  (extracellular space)

201. L histidinylglycine exchange (EX_hisgly_e)
   L histidinylglycine <->  (extracellular space)

202. L histidinylhistidine exchange (EX_hishis_e)
   L histidinylhistidine <->  (extracellular space)

203. L-Homoserine exchange (EX_hom__L_e)
   L-Homoserine <->  (extracellular space)

204. Heptanoate exchange (EX_hpta_e)
   Heptanoate <->  (extracellular space)

205. Hexanoate (n-C6:0) exchange (EX_hxa_e)
   Hexanoate (n-C6:0) <->  (extracellular space)

206. Hypoxanthine exchange (EX_hxan_e)
   Hypoxanthine <->  (extracellular space)

207. Isobutyrate exchange (EX_ibt_e)
   Isobutyrate <->  (extracellular space)

208. Isocitrate exchange (EX_icit_e)
   Isocitrate <->  (extracellular space)

209. Indole 3 acetaldehyde exchange (EX_id3acald_e)
   Indole 3 acetaldehyde <->  (extracellular space)

210. L-Isoleucine exchange (EX_ile__L_e)
   L-Isoleucine <->  (extracellular space)

211. EX ind3ac LPAREN e RPAREN (EX_ind3ac_e)
   Indole 3 acetate <->  (extracellular space)

212. Indole exchange (EX_indole_e)
   Indole <->  (extracellular space)

213. Myo-Inositol exchange (EX_inost_e)
   Myo-Inositol <->  (extracellular space)

214. Inosine exchange (EX_ins_e)
   Inosine <->  (extracellular space)

215. Isethionic acid exchange (EX_isetac_e)
   Isethionic acid <->  (extracellular space)

216. EX_istfrnA_e
   Iron bound extracellular staphyloferrin A <->  (extracellular space)

217. EX_istfrnB_e
   Iron bound extracellular staphyloferrin B <->  (extracellular space)

218. Isethionate exchange (EX_istnt_e)
   Isethionate <->  (extracellular space)

219. K+ exchange (EX_k_e)
   Potassium <->  (extracellular space)

220. D-lactate exchange (EX_lac__D_e)
   D-Lactate <->  (extracellular space)

221. L-Lactate exchange (EX_lac__L_e)
   L-Lactate <->  (extracellular space)

222. Lactose exchange (EX_lcts_e)
   Lactose <->  (extracellular space)

223. D Leucine exchange (EX_leu__D_e)
   D Leucine <->  (extracellular space)

224. L-Leucine exchange (EX_leu__L_e)
   L-Leucine <->  (extracellular space)

225. Exchange reaction for leucylleucine (EX_leuleu_e)
   Leucylleucine <->  (extracellular space)

226. Linoleic acid (all cis C18:2) exchange (EX_lnlc_e)
   Linoleic acid (all cis C18:2) n-6 <->  (extracellular space)

227. L-Lysine exchange (EX_lys__L_e)
   L-Lysine <->  (extracellular space)

228. EX m xyl LPAREN e RPAREN (EX_m_xyl_e)
   M-Xylene <->  (extracellular space)

229. D-Malate exchange (EX_mal__D_e)
   D-Malate <->  (extracellular space)

230. L-Malate exchange (EX_mal__L_e)
   L-Malate <->  (extracellular space)

231. Maltose exchange (EX_malt_e)
   Maltose <->  (extracellular space)

232. EX malthp LPAREN e RPAREN (EX_malthp_e)
   Maltoheptaose <->  (extracellular space)

233. Maltohexaose exchange (EX_malthx_e)
   Maltohexaose <->  (extracellular space)

234. Maltotriose exchange (EX_malttr_e)
   Maltotriose <->  (extracellular space)

235. D Mannose 1 phosphate exchange (EX_man1p_e)
   D-Mannose 1-phosphate <->  (extracellular space)

236. D-Mannose exchange (EX_man_e)
   D-Mannose <->  (extracellular space)

237. Melibiose exchange (EX_melib_e)
   Melibiose <->  (extracellular space)

238. Methanol exchange (EX_meoh_e)
   Methanol <->  (extracellular space)

239. Met L ala L exchange (EX_met_L_ala__L_e)
   Met L ala L C8H16N2O3S <->  (extracellular space)

240. D-Methionine exchange (EX_met__D_e)
   D-Methionine <->  (extracellular space)

241. L-Methionine exchange (EX_met__L_e)
   L-Methionine <->  (extracellular space)

242. L methionine R oxide exchange (EX_metox__R_e)
   L methionine R oxide <->  (extracellular space)

243. L Methionine S oxide exchange (EX_metox_e)
   L Methionine S oxide <->  (extracellular space)

244. Mg exchange (EX_mg2_e)
   Magnesium <->  (extracellular space)

245. Mn2+ exchange (EX_mn2_e)
   Manganese <->  (extracellular space)

246. D-Mannitol 1-phosphate exchange (EX_mnl1p_e)
   D-Mannitol 1-phosphate <->  (extracellular space)

247. D-Mannitol exchange (EX_mnl_e)
   D-Mannitol <->  (extracellular space)

248. Molybdate exchange (EX_mobd_e)
   Molybdate <->  (extracellular space)

249. Methanesulfonate exchange (EX_mso3_e)
   Methanesulfonate <->  (extracellular space)

250. Nicotinate exchange (EX_nac_e)
   Nicotinate <->  (extracellular space)

251. Nicotinamide exchange (EX_ncam_e)
   Nicotinamide <->  (extracellular space)

252. Ammonia exchange (EX_nh4_e)
   Ammonium <->  (extracellular space)

253. NMN exchange (EX_nmn_e)
   NMN <->  (extracellular space)

254. Nitrite exchange (EX_no2_e)
   Nitrite <->  (extracellular space)

255. Nitrate exchange (EX_no3_e)
   Nitrate <->  (extracellular space)

256. Nitric oxide exchange (EX_no_e)
   Nitric oxide <->  (extracellular space)

257. Nonanoate exchange (EX_nona_e)
   Nonanoate <->  (extracellular space)

258. O2 exchange (EX_o2_e)
   O2 <->  (extracellular space)

259. Oxaloacetate exchange (EX_oaa_e), EC 5.3.2.2
   Oxaloacetate <->  (extracellular space)

260. Octanoate (n-C8:0) exchange (EX_octa_e)
   Octanoate (n-C8:0) <->  (extracellular space)

261. Exchange of Ornithine (EX_orn__D_e)
   D-Ornithine <->  (extracellular space)

262. Ornithine exchange (EX_orn_e)
   Ornithine <->  (extracellular space)

263. Orotate exchange (EX_orot_e)
   Orotate <->  (extracellular space)

264. Oxalate exchange (EX_oxa_e)
   Oxalate <->  (extracellular space)

265. EX p xyl LPAREN e RPAREN (EX_p_xyl_e)
   P-methyltoluene <->  (extracellular space)

266. Penicillin G exchange (EX_peng_e)
   Penicillin G C16H18N2O4S <->  (extracellular space)

267. EX pentso3 LPAREN e RPAREN (EX_pentso3_e)
   Pentanesulfonate <->  (extracellular space)

268. L-Phenylalanine exchange (EX_phe__L_e)
   L-Phenylalanine <->  (extracellular space)

269. 10 Phenyldecanoic acid exchange (EX_phedca_e)
   10 Phenyldecanoic acid <->  (extracellular space)

270. 7 Phenylheptanoic acid exchange (EX_phehpa_e)
   7 Phenylheptanoic acid <->  (extracellular space)

271. 6 Phenylhexanoic acid exchange (EX_phehxa_e)
   6 Phenylhexanoic acid <->  (extracellular space)

272. Protoheme exchange (EX_pheme_e)
   Protoheme <->  (extracellular space)

273. 9 Phenylnonanoic acid exchange (EX_phenona_e)
   9 Phenylnonanoic acid <->  (extracellular space)

274. 8 Phenyloctanoic acid exchange (EX_pheocta_e)
   8 Phenyloctanoic acid <->  (extracellular space)

275. 5 phenylvaleric acid exchange (EX_phept_e)
   5 phenylvaleric acid <->  (extracellular space)

276. Phosphate exchange (EX_pi_e)
   Phosphate <->  (extracellular space)

277. Propionate exchange (EX_ppa_e)
   Propionate (n-C3:0) <->  (extracellular space)

278. Propanal exchange (EX_ppal_e)
   Propanal <->  (extracellular space)

279. L-Proline exchange (EX_pro__L_e)
   L-Proline <->  (extracellular space)

280. L-Prolinylglycine exchange (EX_progly_e)
   L-Prolinylglycine <->  (extracellular space)

281. EX_prohisglu_e
   Proline-histidine-glutamine tripeptide <->  (extracellular space)

282. Pentanoate exchange (EX_pta_e)
   Pentanoate <->  (extracellular space)

283. Putrescine exchange (EX_ptrc_e)
   Putrescine <->  (extracellular space)

284. Petroselaidic acid exchange (EX_ptsla_e)
   Petroselaidic acid <->  (extracellular space)

285. Pyoverdine  P putida specific  exchange (EX_pyovd_kt_e)
   Pyoverdine P putida specific <->  (extracellular space)

286. Pyruvate exchange (EX_pyr_e)
   Pyruvate <->  (extracellular space)

287. Ribitol exchange (EX_rbt_e)
   Ribitol <->  (extracellular space)

288. D-Ribose exchange (EX_rib__D_e)
   D-Ribose <->  (extracellular space)

289. Riboflavin exchange (EX_ribflv_e)
   Riboflavin C17H20N4O6 <->  (extracellular space)

290. L-Rhamnose exchange (EX_rmn_e)
   L-Rhamnose <->  (extracellular space)

291. EX s LPAREN e RPAREN (EX_s_e)
   Sulfur <->  (extracellular space)

292. Salmochelin-S2-Fe-III Exchange (EX_salchs2fe_e)
   Salmochelin-S2-Fe-III <->  (extracellular space)

293. Salmochelin S4 exchange (EX_salchs4_e)
   Salmochelin-S4 <->  (extracellular space)

294. Salmochelin S4 Fe III exchange (EX_salchs4fe_e)
   Salmochelin-S4-Fe-III <->  (extracellular space)

295. Salmochelin SX exchange (EX_salchsx_e)
   Salmochelin-SX <->  (extracellular space)

296. D-Sorbitol exchange (EX_sbt__D_e)
   D-Sorbitol <->  (extracellular space)

297. Selenate exchange (EX_sel_e)
   Selenate <->  (extracellular space)

298. L-Serine exchange (EX_ser__L_e)
   L-Serine <->  (extracellular space)

299. EX_serglugly_e
   Serine-glutamine-glycine tripeptide <->  (extracellular space)

300. Siroheme exchange (EX_sheme_e)
   Siroheme <->  (extracellular space)

301. Shikimate exchange (EX_skm_e)
   Shikimate <->  (extracellular space)

302. Selenite exchange (EX_slnt_e)
   Selenite <->  (extracellular space)

303. Sulfite exchange (EX_so3_e)
   Sulfite <->  (extracellular space)

304. Sulfate exchange (EX_so4_e)
   Sulfate <->  (extracellular space)

305. Spermidine exchange (EX_spmd_e)
   Spermidine <->  (extracellular space)

306. EX_stfrnA_e
   Staphyloferrin A <->  (extracellular space)

307. EX_stfrnB_e
   Staphyloferrin B <->  (extracellular space)

308. Succinate exchange (EX_succ_e)
   Succinate <->  (extracellular space)

309. Sucrose exchange (EX_sucr_e)
   Sucrose <->  (extracellular space)

310. Sulfoacetate exchange (EX_sula_e)
   Sulfoacetate <->  (extracellular space)

311. Sulfoacetate exchange (EX_sulfac_e)
   Sulfoacetate <->  (extracellular space)

312. Taurine exchange (EX_taur_e)
   Taurine <->  (extracellular space)

313. Thiocyanate exchange (EX_tcynt_e)
   Thiocyanate <->  (extracellular space)

314. Tetrathionate exchange (EX_tet_e)
   Tetrathionate <->  (extracellular space)

315. EX_tgt_e
   Tagatose <->  (extracellular space)

316. Thiamin exchange (EX_thm_e)
   Thiamin <->  (extracellular space)

317. L-Threonine exchange (EX_thr__L_e)
   L-Threonine <->  (extracellular space)

318. Thymine exchange (EX_thym_e)
   Thymine <->  (extracellular space)

319. 2 4 6 Trinitrotoluene exchange (EX_tnt_e)
   2 4 6 Trinitrotoluene <->  (extracellular space)

320. EX tol LPAREN e RPAREN (EX_tol_e)
   Toluene <->  (extracellular space)

321. Trehalose exchange (EX_tre_e)
   Trehalose <->  (extracellular space)

322. L-Tryptophan exchange (EX_trp__L_e)
   L-Tryptophan <->  (extracellular space)

323. Thiosulfate exchange (EX_tsul_e)
   Thiosulfate <->  (extracellular space)

324. D Tyrosine exchange (EX_tyr__D_e)
   D Tyrosine <->  (extracellular space)

325. L-Tyrosine exchange (EX_tyr__L_e)
   L-Tyrosine <->  (extracellular space)

326. Uracil exchange (EX_ura_e)
   Uracil <->  (extracellular space)

327. Urate exchange (EX_urate_e)
   Urate <->  (extracellular space)

328. Urea exchange (EX_urea_e)
   Urea <->  (extracellular space)

329. Uridine exchange (EX_uri_e)
   Uridine <->  (extracellular space)

330. D Valine exchange (EX_val__D_e)
   D Valine <->  (extracellular space)

331. L-Valine exchange (EX_val__L_e)
   L-Valine <->  (extracellular space)

332. EX vanln LPAREN e RPAREN (EX_vanln_e)
   Vanillin <->  (extracellular space)

333. Xanthine exchange (EX_xan_e)
   Xanthine <->  (extracellular space)

334. D-Xylose exchange (EX_xyl__D_e)
   D-Xylose <->  (extracellular space)

335. Zinc exchange (EX_zn2_e)
   Zinc <->  (extracellular space)

336. Phosphoadenylyl selenate reductase  glutaredoxin (ADSELR2)
   3'-Phosphoadenylylselenate + Glutaredoxin (reduced) -> Glutaredoxin (oxidized) + 2 H+ + Adenosine 3',5'-bisphosphate + Selenite  (cytosol)
   Genes: CMKDEE_04379

337. Glutaredoxin reductase (GRXR), EC 1.8.4.2
   Glutaredoxin (oxidized) + 2 Reduced glutathione -> Glutaredoxin (reduced) + Oxidized glutathione  (cytosol)
   Genes: CMKDEE_03421 or CMKDEE_04379